Reactions with no subsystem in an organism or community that the file does not name (part 1 of 3)
Subsystem of 2_Group2_ENRICHMENT (AuReMe/MeneVal), a genome-scale metabolic model of an organism or community that the file does not name. It holds 647 reactions and 770 genes.

reaction | equation | compartment | EC | gene rule | PMID
GDP-fucose synthetase | NADPH + H+ + GDP-4-dehydro-α-D-rhamnose => GDP-β-L-fucose + NADP+ | cytosol | - | (c2578) or (c2577) | -
Thiol peroxidase | an organic hydroperoxide + a reduced thioredoxin => an alcohol + H2O + an oxidized thioredoxin | cytosol | - | (c1796) or (c3008) or (c1916) | -
Anaerobic ribonucleoside-triphosphate reductase | a ribonucleoside triphosphate + a reduced thioredoxin => H2O + a 2'-deoxyribonucleoside 5'-triphosphate + an oxidized thioredoxin | cytosol | - | c5337 | -
DNA polymerase III, chi subunit | a 2'-deoxyribonucleoside 5'-triphosphate + a deoxyribonucleic acid => a deoxyribonucleic acid + diphosphate | cytosol | - | (c0221) or (c1213 and c0252) or (c5359) or (c4623) or (c5452) or (c0071) or (c0731) or (c2252) or (c0589) or (c0379) or (c1371) or (c1631) or (c1632) or (c1296) or (c3051) or (c2326) or (c2140) or (c0546) | -
Exodeoxyribonuclease I | H2O + a deoxyribonucleic acid => a 2'-deoxyribonucleoside 5'-monophosphate + a deoxyribonucleic acid | cytosol | - | c2539 | -
ATP-dependent DNase | ATP + a deoxyribonucleic acid + H2O => a double stranded DNA with 5'-terminal phosphate + ADP + phosphate | cytosol | - | (c5425) or (c5203) | -
DNA polymerase III, chi subunit | a 2'-deoxyribonucleoside 5'-triphosphate + a deoxyribonucleic acid => a deoxyribonucleic acid + 2 phosphate | cytosol | - | (c5359) or (c5452) or (c2252) or (c0589) or (c0379) or (c0071) or (c1296) or (c3051) or (c2326) or (c4623) or (c0221) or (c1371) or (c2140) or (c0731) or (c1213 and c0252) | -
DNA polymerase III, delta' subunit | a deoxyribonucleic acid + H2O => a 2'-deoxyribonucleoside 5'-monophosphate | cytosol | - | (c1371) or (c5359) or (c2252) or (c5452) or (c0379) or (c1213 and c0252) or (c0731) or (c0589) or (c4623) | -
DPNH diaphorase | NADH + an electron-transfer quinone + H+ => NAD+ + an electron-transfer quinol | cytosol | - | (c2829) or (c2825) or (c2826) or (c2819) or (c2828) or (c2822) or (c2821) or (c2827) or (c2823) or (c2818) or (c2824) or (c2817) or (c2820) | -
MsrB | a protein-L-methionine-(R)-S-oxide + a reduced thioredoxin => a [protein]-L-methionine + H2O + an oxidized thioredoxin | cytosol | - | c2183 | -
(R,S)-2-haloacid dehalogenase (configuration-inverting) | H2O + an (S)-2-halocarboxylate => a halide anion + a (2R)-2-hydroxy fatty acid + H+ | cytosol | - | c5454 | -
tRNA (Guanosine-2'-O-)-methyltransferase | S-adenosyl-L-methionine + a guanosine18 in tRNA => S-adenosyl-L-homocysteine + a 2'-O-methylguanosine18 in tRNA + H+ | cytosol | - | c4476 | -
Protein-L-isoaspartate O-methyltransferase | S-adenosyl-L-methionine + a [protein]-L-β-isoaspartate => S-adenosyl-L-homocysteine + a protein L-β-isoaspartate α-methyl ester | cytosol | - | c3310 | -
AdoCbi kinase/AdoCbi-phosphate guanylyltransferase | adenosylcobinamide + a purine ribonucleoside 5'-triphosphate => a purine ribonucleoside 5'-diphosphate + adenosyl-cobinamide phosphate + H+ | cytosol | - | c2479 | -
1-Carboxyvinyl carboxyphosphonate phosphorylmutase (decarboxylating) | H+ + 1-carboxyvinyl carboxyphosphonate <=> 3-(hydroxyphosphinoyl)pyruvate + CO2 | cytosol | - | c0451 | -
6-(N-acetyl-alpha-D-glucosaminyl)-1-phosphatidyl-1D-myo-inositol acetylhydrolase | a 6-(N-acetyl-α-D-glucosaminyl)-1-phosphatidyl-1D-myo-inositol + H2O => 6-(α-D-glucosaminyl)-1-phosphatidyl-1D-myo-inositol + acetate | cytosol | - | c0470 | -
Acetyl-CoA:citrate CoA-transferase | citrate + acetyl-CoA <=> (3S)-citryl-CoA + acetate | cytosol | - | c0704 | -
Acetate CoA-transferase | acetate + a 2,3,4-saturated fatty acyl CoA => acetyl-CoA + a 2,3,4-saturated fatty acid | cytosol | - | (c2765) or (c2764) | -
N-hydroxyarylamine O-acetyltransferase | an N-hydroxy-arylamine + acetyl-CoA => CoA + an N-acetoxyarylamine | cytosol | - | c1895 | -
Ribosomal-protein-alanine acetyltransferase | acetyl-CoA + an N-terminal L-alanyl-[S18 protein of 30S ribosome] => CoA + an N-terminal N-acetyl-L-alanyl-[S18 protein of 30S ribosome] + H+ | cytosol | - | (c5453) or (c1333) | -
Spermidine N(1)-acetyltransferase | acetyl-CoA + an aliphatic α,ω-diamine => CoA + N-acetyl-diamine + H+ | cytosol | - | c1974 | -
Galactoside O-acetyltransferase | acetyl-CoA + a β-D-galactoside => CoA + a 6-acetyl-β-D-galactoside | cytosol | - | (c0457) or (c4835) | -
HISTONE-ACETYLTRANSFERASE-RXN | acetyl-CoA + a [histone]-L-lysine => CoA + a [histone]-N6-acetyl-L-lysine + H+ | cytosol | - | (c5453) or (c5099) or (c4368) | -
Maltose O-acetyltransferase | acetyl-CoA + maltose => CoA + 6-O-acetyl-α-D-glucopyranosyl-(1→4)-D-glucose | cytosol | - | c0577 | -
Probable pyruvate-flavodoxin oxidoreductase | pyruvate + CoA + an oxidized flavodoxin + H+ <=> CO2 + acetyl-CoA + a reduced flavodoxin | cytosol | - | (c1127) or (c1823) | -
RXN-17960 | acetyl-CoA + [(S)-1-aminoethyl]phosphonate => CoA + [(1S)-1-acetamidoethyl]phosphonate + H+ | cytosol | - | c5099 | -
RXN-17961 | acetyl-CoA + [(R)-1-aminoethyl]phosphonate => CoA + [(1R)-1-acetamidoethyl]phosphonate + H+ | cytosol | - | c5099 | -
RXN-17962 | acetyl-CoA + (2-aminoethyl)phosphonate => CoA + (2-acetamidoethyl)phosphonate + 2 H+ | cytosol | - | c5099 | -
Ribosomal-protein-alanine acetyltransferase | acetyl-CoA + an N-terminal L-alanyl-[S5 protein of 30S ribosome] => CoA + an N-terminal N-acetyl-L-alanyl-[S5 protein of 30S ribosome] + H+ | cytosol | - | (c5453) or (c1333) | -
Spermidine N(1)-acetyltransferase | propane-1,3-diamine + acetyl-CoA => CoA + N-(3-aminopropyl)acetamide + H+ | cytosol | - | c1974 | -
Probable acetyl-CoA acetyltransferase | a [protein]-L-cysteine + acetyl-CoA <=> CoA + a [protein] S-acetyl-L-cysteine | cytosol | - | (c3441) or (c4792) or (c2767) or (c2887) | -
Probable acetyl-CoA acetyltransferase | a [protein] S-acetyl-L-cysteine + acetyl-CoA <=> a [protein]-L-cysteine + acetoacetyl-CoA | cytosol | - | (c4792) or (c3441) or (c2767) or (c2887) | -
Methylated-DNA--protein-cysteine methyltransferase | an O6-methylguanine in DNA + a [protein]-L-cysteine => a [protein]-S-methyl-L-cysteine + a guanine in DNA | cytosol | - | (c0573) or (c1808) or (c2754) or (c0478) | -
RXN-17633 | a [protein]-L-cysteine + methylglyoxal => an S-(1-hydroxy-2-oxopropyl)-[protein]-L-cysteine | cytosol | - | - | -
RXN-17823 | a [protein]-L-cysteine + a DNA methyl phosphotriester => a [protein]-S-methyl-L-cysteine + H+ + a deoxyribonucleic acid | cytosol | - | (c0573) or (c1808) | -
Methylated-DNA--protein-cysteine methyltransferase | a [protein]-L-cysteine + an O4-methylthymine in DNA => a [protein]-S-methyl-L-cysteine + a thymine in DNA | cytosol | - | (c1808) or (c2754) or (c0573) or (c0478) | -
Amino-acid acetyltransferase | L-methionine + acetyl-CoA => CoA + N-acetyl-L-methionine + H+ | cytosol | - | c3412 | -
RXN0-7160 | a [protein]-L-lysine + acetyl-CoA => a [protein]-N6-acetyl-L-lysine + H+ + CoA | cytosol | - | (c5453) or (c5099) or (c4368) | -
spermidine N8-acetyltransferase | spermidine + acetyl-CoA => H+ + N8-acetylspermidine + CoA | cytosol | - | c1974 | -
TAT | an [α-tubuline]-L-lysine + acetyl-CoA <=> CoA + an [α-tubulin]-N6-acetyl-L-lysine + H+ | cytosol | - | (c5453) or (c5099) or (c4368) | -
Adrenodoxin reductase | a reduced flavodoxin + NADP+ <=> NADPH + an oxidized flavodoxin + H+ | cytosol | - | c4876 | -
anaerobic ribonucleoside-triphosphate reductase activating enzyme | a reduced flavodoxin + an inactive ribonucleoside triphosphate reductase + S-adenosyl-L-methionine => 5'-deoxyadenosine + an active ribonucleoside triphosphate reductase + a flavodoxin semiquinone + H+ + L-methionine | cytosol | - | c5336 | -
RXN-21798 | 2 a flavodoxin semiquinone + 2 NADH + 2 H+ + an electron-transfer quinone => an electron-transfer quinol + 2 NAD+ + 2 a reduced flavodoxin | cytosol | - | (c0053) or (c0050) | -
RXN-19891 | an inactive (R)-2-hydroxyglutaryl-CoA dehydratase + 2 ATP + a reduced flavodoxin + 2 H2O => 2 ADP + an active (R)-2-hydroxyglutaryl-CoA dehydratase + a flavodoxin semiquinone + 3 H+ + 2 phosphate | cytosol | - | c5417 | -
Anaerobic ribonucleoside-triphosphate reductase activating protein | a [formate C acetyltransferase]-glycine + S-adenosyl-L-methionine + a reduced flavodoxin => a [formate C acetyltransferase]-glycin -2-yl radical + H+ + 5'-deoxyadenosine + a flavodoxin semiquinone + L-methionine | cytosol | - | (c5336) or (c1038) or (c4911) or (c4538 and c0909) or (c0862) or (c5462) or (c0909) | -
Cystathionine gamma-synthase | methanethiol + O-succinyl-L-homoserine <=> L-methionine + H+ + succinate | cytosol | - | c4892 | -
L-methionine S-oxide reductase (H2O2) | L-methionine + hydrogen peroxide => L-methionine S-oxide + H2O | cytosol | - | - | -
RXN0-7187 | hydrogen peroxide + L-methionine => H2O + L-methionine-(S)-S-oxide | cytosol | - | - | -
MsrA | L-methionine-(S)-S-oxide + a reduced thioredoxin => L-methionine + an oxidized thioredoxin + H2O | cytosol | - | (c2183) or (c5317) | -
RXN0-7188 | L-methionine + hydrogen peroxide => H2O + L-methionine-(R)-S-oxide | cytosol | - | - | -
FRMsr | a reduced thioredoxin + L-methionine-(R)-S-oxide => H2O + an oxidized thioredoxin + L-methionine | cytosol | - | c2183 | -
biomass | 2.234 L-arginine + 5.567 L-cysteine + 6.678 L-glutamate + 7.789 L-glutamine + 1.123 L-alanine + 8.89 glycine + 3.345 L-asparagine + 4.456 L-aspartate + 9.901 L-histidine + 0.012 L-isoleucine + 1.321 L-leucine + 2.432 L-lysine + 3.543 L-methionine + 4.654 L-ornithine + 5.765 L-phenylalanine + 6.876 L-proline + 7.987 L-serine + 8.098 L-threonine + 9.109 L-tryptophan + 0.21 L-tyrosine + 1.111 L-valine + 2.222 D-glycerate => Bio | cytosol | - | - | -
3-ketoacid CoA-transferase | succinyl-CoA + a 3-oxoacid <=> a 2,3,4-saturated 3-oxoacyl-CoA + succinate | cytosol | - | (c2764) or (c2765) | -
Succinate dehydrogenase flavoprotein subunit | caldariellaquinone + succinate => caldariellaquinol + fumarate | cytosol | - | (c5241) or (c0801) or (c0131) or (c0798) or (c5239) or (c0800) or (c0802) or (c5240) or (c5242) | -
RXN-19490 | succinate + formyl-CoA <=> succinyl-CoA + formate | cytosol | - | c2910 | -
Formate dehydrogenase-N | H+ + formate + an electron-transfer quinone => CO2 + an electron-transfer quinol | cytosol | - | (c1906) or (c1907) or (c5623) | -
Formate hydrogenlyase | an oxidized hydrogenase 3 + formate => a reduced hydrogenase 3 + CO2 | cytosol | - | (c3282) or (c3284) or (c3283) or (c3281) or (c3280) or (c3279) | -
ornithine N-succinyltransferase | succinyl-CoA + L-ornithine => N2-succinyl-L-ornithine + H+ + CoA | cytosol | - | c2147 | -
Succinate dehydrogenase flavoprotein subunit | succinate + menaquinone-9 => fumarate + menaquinol-9 | cytosol | - | (c5242) or (c0802) or (c5241) or (c5239) or (c5240) or (c0801) or (c0131) or (c0798) or (c0800) | -
Succinate dehydrogenase flavoprotein subunit | succinate + ubiquinone-6 => fumarate + ubiquinol-6 | cytosol | - | (c5241) or (c5242) or (c0801) or (c0131) or (c0798) or (c5239) or (c0800) or (c0802) or (c5240) | -
Long-chain-fatty-acid--acyl-carrier protein ligase | a soluble [acyl-carrier protein] + a 2,3,4-saturated fatty acid + ATP => AMP + a 2,3,4-saturated fatty acyl-[acp] + diphosphate | cytosol | - | c3431 | -
pentanoyl-CoA:acetate CoA-transferase | pentanoyl-CoA + acetate => acetyl-CoA + pentanoate | cytosol | - | (c2764) or (c2765) | -
RXN-22319 | acetic acid <=> H+ + acetate | cytosol | - | - | -
Exoribonuclease II | H2O + RNase II degradation substrate mRNA => a nucleoside 5'-monophosphate | cytosol | - | c1757 | -
Acid phosphatase surE | H2O + a nucleoside 5'-monophosphate => phosphate + a nucleoside | cytosol | - | (c5045) or (c3311) or (c1121) | -
Oligoribonuclease | H2O + a double-stranded oligonucleotide => a nucleoside 5'-monophosphate | cytosol | - | c5249 | -
Ribonuclease D | H2O + a tRNA precursor => a tRNA + a nucleoside 5'-monophosphate | cytosol | - | c2208 | -
Crossover junction endodeoxyribonuclease rusA | H2O + DNA combined with exogenous DNA to form a recombinational junction => resolution of recombinational junction formation of two intact strands | cytosol | - | (c2277) or (c2274) or (c1557) or (c2275) or (c3535) | -
3 tRNase | H2O + a tRNA precursor => mature tRNA + a single-stranded oligoribonucleotide | cytosol | - | c2812 | -
Ribonuclease E | RNase E degradation substrate mRNA + H2O => an mRNA fragment | cytosol | - | c1353 | -
Ribonuclease D | 2 H2O + RNase III mRNA processing substrate => RNase III processing product mRNA + 2 an mRNA fragment | cytosol | - | (c3091) or (c2208) | -
Ribonuclease HII | H2O + a RNA-DNA hybrid => a nucleoside 5'-monophosphate + DNA | cytosol | - | (c0251) or (c0220) or (c0216) | -
neopullulanase | H2O + pullulan => panose | cytosol | - | c0513 | -
acetylneuraminidase | H2O + a sialyloligosaccharide => an oligosaccharide + N-acetylneuraminate | cytosol | - | c0759 | -
Amygdalase | H2O + a β-D glucoside => D-glucopyranose + a non glucosylated D-glucose acceptor | cytosol | - | c2663 | -
glucose isomerase | D-glucopyranose <=> keto-D-fructose | cytosol | - | c4385 | -
Evolved beta-galactosidase alpha-subunit | H2O + a β-D-galactoside => Galactose + a non galactosylated galactose acceptor | cytosol | - | (c3833) or (c0459) or (c3834) | -
RXN-14409 | aldehydo-D-galactose <=> Galactose | cytosol | - | - | -
Alpha-galactosidase | H2O + a globotriosylceramide => Galactose + a lactosylceramide | cytosol | - | (c5124) or (c1174) or (c1920) | -
Beta-hexosaminidase | H2O + an N-acetyl-β-D-hexosaminide => an alcohol + an N-acetyl-β-D-hexosamine | cytosol | - | c1380 | -
N,N'-diacetylchitobiosyl beta-N-acetylglucosaminidase | a glycopeptide-D-mannosyl-N4-(N-acetyl-D-glucosaminyl)2-asparagine + H2O => N-acetyl-D-glucosamine-asparagine + a glycopeptide-D-mannosyl-N4-N-acetyl-D-glucosamine | cytosol | - | c4390 | -
DNA-3-methyladenine glycosylase II | an alkylated DNA + H2O => an alkylated nucleobase + a DNA containing an apurinic/apyrimidinic site | cytosol | - | (c4367) or (c2595) | -
Endonuclease V | H2O + a DNA containing an apurinic/apyrimidinic site => H+ + a 2'-deoxyribonucleoside 5'-monophosphate | cytosol | - | c4955 | -
Endonuclease III | a DNA containing an apurinic/apyrimidinic site => a 5'-phospho-[DNA] + a 3'-terminal unsaturated sugar + H+ | cytosol | - | (c0793) or (c2025) or (c0730) | -
DNA joinase | a 5'-phospho-[DNA] + ATP + a [DNA]-3'-hydroxyl => AMP + a deoxyribonucleic acid + diphosphate | cytosol | - | c2643 | -
DNA ligase | a 5'-phospho-[DNA] + a [DNA]-3'-hydroxyl + NAD+ => AMP + a deoxyribonucleic acid + β-nicotinamide D-ribonucleotide + H+ | cytosol | - | (c4471) or (c2945) | -
DNA ligase | a 5'-phospho-[DNA] + 2 H+ + a [DNA ligase]-N6-(5'-adenylyl)-L-lysine => a [DNA ligase]-L-lysine + an adenosine-5'-diphospho-5'-[DNA] | cytosol | - | (c4471) or (c2945) or (c2643) | -
DNA ligase | a [DNA]-3'-hydroxyl + an adenosine-5'-diphospho-5'-[DNA] => AMP + H+ + a deoxyribonucleic acid | cytosol | - | (c4471) or (c2945) or (c2643) | -
RXN-17917 | ATP + a [DNA ligase]-L-lysine => diphosphate + a [DNA ligase]-N6-(5'-adenylyl)-L-lysine + H+ | cytosol | - | c2643 | -
DNA ligase | NAD+ + a [DNA ligase]-L-lysine => 2 H+ + a [DNA ligase]-N6-(5'-adenylyl)-L-lysine + β-nicotinamide D-ribonucleotide | cytosol | - | (c4471) or (c2945) | -
Formamidopyrimidine-DNA glycosylase | H2O + a ring-opened 7-methylguanine in DNA => a 5'-phospho-[DNA] + 2,6-diamino-4-hydroxy-5-(N-methyl)formamidopyrimidine + a [DNA]-nucleotide-3'-phosphate + 4-oxo-2-pentenal + 2 H+ | cytosol | - | c4459 | -
ADP-D-ribosyl-[dinitrogen reductase] ADP-ribosylhydrolase | a [dinitrogen reductase]-Nω-α-( ADP-D-ribosyl)-L-arginine + H2O => ADP-D-ribose + a [dinitrogen reductase]-L-arginine | cytosol | - | c2626 | -
cis-stilbene-oxide hydrolase | H2O + cis-stilbene oxide => (1R,2R)-1,2-diphenylethane-1,2-diol | cytosol | - | c4832 | -
Cytosol aminopeptidase | a peptide with an N-terminal Xaa-L-proline + H2O => H+ + a proteinogenic amino acid + a peptide with an N-terminal L-proline | cytosol | - | (c3490) or (c5360) | -
Probable ornithine aminotransferase | a 2-oxo carboxylate + L-ornithine <=> L-glutamate-5-semialdehyde + a proteinogenic amino acid | cytosol | - | c3828 | -
Methionine aminopeptidase | a peptide with an N-terminal L-methionine + H2O => a peptide + L-methionine | cytosol | - | c0203 | -
Aminopeptidase N | H2O + a peptide with an N-terminal L-alanine => a peptide + L-alanine | cytosol | - | (c1075) or (c1479) | -
Glutamate--cysteine ligase | L-alanine + L-glutamate + ATP => ADP + γ-L-glutamyl-D-alanine + H+ + phosphate | cytosol | - | (c3245) or (c0667) | -
Glutathione synthetase | γ-L-glutamyl-D-alanine + glycine + ATP => phosphate + H+ + ADP + norophthalmate | cytosol | - | c3533 | -
Peptidase T | H2O + a tripeptide => a dipeptide + a proteinogenic amino acid | cytosol | - | c1479 | -
3.4.21.92-RXN | H2O + a peptide with an N-terminal L-arginine => a peptide + L-arginine | cytosol | - | c3048 | -
Xaa-Pro aminopeptidase | H2O + a peptide with an N-terminal Xaa-L-proline => a peptide with an N-terminal L-proline + H+ + a proteinogenic amino acid | cytosol | - | c3490 | -
Peptidase E | a dipetide with an N-terminal L-aspartate + H2O => a proteinogenic amino acid + L-aspartate | cytosol | - | c4980 | -
Quinolinate synthetase A | L-aspartate + dioxygen + glycerone phosphate => quinolinate + H+ + hydrogen peroxide + phosphate + 2 H2O | cytosol | - | c0825 | -
Xaa-Pro dipeptidase | H2O + a dipeptide with a C-terminal L-proline => L-proline + a proteinogenic amino acid | cytosol | - | c4794 | -
Peptidyl-dipeptidase dcp | H2O + a peptidyl-dipeptidase Dcp substrate => a dipeptide + a peptide | cytosol | - | (c1964) or (c4297) | -
Muramoyltetrapeptide carboxypeptidase | H2O + N-acetyl-D-glucosaminyl-N-acetylmuramoyl-L-alanyl-D-glutamyl-6-carboxy-L-lysyl-D-alanine => D-alanine + N-acetyl-D-glucosaminyl-N-acetylmuramoyl-L-alanyl-D-glutamyl-6-carboxy-L-lysine | cytosol | - | c1641 | -
RXN-18011 | D-alanine + ATP + H+ => (D-alanyl)adenylate + diphosphate | cytosol | - | (c2455) or (c2466) | -
RXN-18012 | (D-alanyl)adenylate + a holo [D-alanyl carrier protein] => a D-alanyl-[D-alanyl carrier protein] + AMP + H+ | cytosol | - | (c2455) or (c2466) | -
Penicillin-binding protein 6B precursor | H2O + Nα,Nε-diacetyl-lysyl-D-alanyl-D-alanine <=> D-alanine + Nα,Nε-diacetyl-lysyl-D-alanine | cytosol | - | (c0924) or (c2538) or (c3939) or (c0722) or (c2452) | -
Penicillin-binding protein 6B precursor | H2O + L-alanyl-γ-D-glutamyl-L-lysyl-D-alanyl-D-alanine <=> D-alanine + L-alanyl-γ-D-glutamyl-L-lysyl-D-alanine | cytosol | - | (c0924) or (c2538) or (c3939) or (c0722) or (c2452) | -
Penicillin-binding protein 6B precursor | H2O + N-acetyl-muramoyl-(L-alanyl-γ-D-glutamyl-L-lysyl-D-alanyl-D-alanine) <=> D-alanine + N-acetyl-muramoyl-(L-alanyl-γ-D-glutamyl-L-lysyl-D-alanine) | cytosol | - | (c0924) or (c2538) or (c3939) or (c0722) or (c2452) | -
Penicillin-binding protein 6B precursor | H2O + UDP-N-acetyl-α-D-muramoyl-L-alanyl-γ-D-glutamyl-meso-2,6-diaminopimeloyl-D-alanyl-D-alanine => D-alanine + UDP-N-acetylmuramoyl-L-alanyl-γ-D-glutamyl-meso-2,6-diaminopimeloyl-D-alanine | cytosol | - | (c0924) or (c0722) or (c2538) or (c3939) or (c2452) | -
RXN0-2061 | UDP-N-acetylmuramoyl-L-alanyl-γ-D-glutamyl-meso-2,6-diaminopimeloyl-D-alanine + H2O => UDP-N-acetyl-α-D-muramoyl-L-alanyl-γ-D-glutamyl-meso-2,6-diaminopimelate + D-alanine | cytosol | - | c1641 | -
beta-aspartyl dipeptidase | H2O + a [peptide] with N-terminal β aspartate => a peptide + L-aspartate | cytosol | - | c5408 | -
Tail-specific protease precursor | H2O + a protein => 2 H+ + 2 a peptide | cytosol | - | c2239 | -
rhomboid protease | type-1 transmembrane proteins + H2O => cleaved type-1 transmembrane proteins | cytosol | - | c4201 | -
Protease do precursor | H2O + a protein => 2 a peptide + 2 H+ | cytosol | - | c0197 | -
ATP-dependent protease La | a protein + H2O => 2 H+ + 2 a peptide | cytosol | - | (c1091) or (c0555) | -
IgA protease | an immunoglobulin A + H2O => fragments of immunoglobulin A | cytosol | - | c2775 | -
Protease II | an oligopeptide + H2O => 2 a peptide | cytosol | - | c2256 | -
Small protein A | H2O + a protein => 2 a peptide | cytosol | - | (c1093) or (c0652) or (c3139) | -
LexA repressor | H2O + repressor LexA => cleaved repressor LexA | cytosol | - | c5014 | -
Signal peptidase I | a peptide with a leader sequence + H2O => a peptide + a leader sequence | cytosol | - | c3092 | -
ATP-dependent Clp protease | ATP + 2 H2O + a protein => phosphate + ADP + 2 a peptide + 3 H+ | cytosol | - | (c1019) or (c0553) or (c3392) or (c0554) | -
prepilin peptidase | a type IV prepilin + H2O => a [protein] C-terminal glycine + an N-terminal L-phenylalanyl-[type IV prepilin] | cytosol | - | c4106 | -
3.4.21.92-RXN | a protein + H2O => 2 H+ + 2 a peptide | cytosol | - | c1437 | -
3.4.21.92-RXN | a protein + H2O => 2 H+ + 2 a peptide | cytosol | - | c0847 | -
Protease III precursor | a protein + H2O => 2 H+ + 2 a peptide | cytosol | - | c3415 | -
Probable O-sialoglycoprotein endopeptidase | a O-sialoglycoprotein + H2O => 2 H+ + 2 a peptide | cytosol | - | (c3815) or (c2211) | -
MPP | H2O + a mitochondrial preprotein including a mitochondrial targeting sequence => a peptide + an MPP-processed mitochondrial protein | cytosol | - | c4339 | -
Oligopeptidase A | an oligopeptide + H2O => 2 a peptide | cytosol | - | c4297 | -
Peptide deformylase | H2O + an N-formyl-L-methionylaminoacyl-tRNA => a L-methionylaminoacyl-tRNA + formate + H+ | cytosol | - | c4047 | -
Peptide deformylase | a [protein] N-terminal-formyl-L-methionine + H2O => formate + an N-terminal L-methionyl-[protein] | cytosol | - | c4047 | -
Putative diaminopropionate ammonia-lyase | 2,3-diaminopropanoate + H2O => pyruvate + 2 ammonium | cytosol | - | c3449 | -
RXN-12074 | (R)-4-hydroxy-4-methyl-2-oxoglutarate <=> 2 pyruvate | cytosol | - | c3870 | -
N-acyl-D-glucosamine-6-phosphate 2-epimerase | an N-acyl-D-glucosamine 6-phosphate <=> an N-acyl-α-D-mannosamine 6-phosphate | cytosol | - | c3977 | -
ATP:N-acetylmannosamine 6-phosphotransferase | an N-acyl-D-mannosamine + ATP <=> ADP + an N-acyl-α-D-mannosamine 6-phosphate + H+ | cytosol | - | c3638 and c3976 | -
2-methylacyl-CoA 2-epimerase | a (2S)-2-methylacyl-CoA <=> a (2R)-2-methylacyl-CoA | cytosol | - | c2907 | -
Putative disulfide isomerase | a protein with incorrect disulfide bonds => a protein with correct disulfide bonds | cytosol | - | (c3786) or (c3787) or (c5218) or (c3473) or (c0692) or (c4804) | -
6-phospho-beta-glucosidase bglA | D-cellobiose 6'-phosphate + H2O => D-glucopyranose + D-glucopyranose 6-phosphate | cytosol | - | (c3482) or (c4643) or (c2133) or (c1955) | -
Phosphoglucomutase | a phosphoglucomutase + α-glucose 1,6-bisphosphate <=> a phosphorylated phosphoglucomutase + D-glucopyranose 6-phosphate | cytosol | - | (c0775) or (c3932) | -
Phosphoglucomutase | α-D-glucopyranose 1-phosphate + a phosphorylated phosphoglucomutase <=> a phosphoglucomutase + α-glucose 1,6-bisphosphate | cytosol | - | (c0775) or (c3932) | -
Acetyl esterase | an acetyl ester + H2O => acetate + H+ + an alcohol | cytosol | - | (c4189) or (c0596) | -
ADP-dependent medium-chain-acyl-CoA hydrolase | H2O + an acyl-CoA => a carboxylate + CoA + H+ | cytosol | - | (c0571) or (c0815) or (c1719) | -
N-acylpeptide hydrolase | H2O + an N-acylated peptide => a peptide + an N-acylated amino acid | cytosol | - | c1801 | -
Putative acylphosphatase | H2O + an acyl phosphate => a carboxylate + phosphate + H+ | cytosol | - | c1106 | -
ADH | a primary alcohol + NAD+ <=> an aldehyde + NADH + H+ | cytosol | - | c1911 | -
AOR | H2O + an aldehyde + 2 an oxidized ferredoxin [iron-sulfur] cluster => a carboxylate + 3 H+ + 2 a reduced ferredoxin [iron-sulfur] cluster | cytosol | - | c2067 | -
RXN-20190 | acetylene + 8 ATP + 4 a reduced ferredoxin [iron-sulfur] cluster + 8 H2O => 4 H+ + 8 phosphate + ethene + H2 + 8 ADP + 4 an oxidized ferredoxin [iron-sulfur] cluster | cytosol | - | c2641 | -
Knallgas reaction | dioxygen + 2 H2 => 2 H2O | cytosol | - | c1115 | -
RXN-21602 | formaldehyde + H2O + 2 an oxidized ferredoxin [iron-sulfur] cluster => formate + 3 H+ + 2 a reduced ferredoxin [iron-sulfur] cluster | cytosol | - | c2067 | -
L-cysteine:tRNA sulfurtransferase | an [L-cysteine desulfurase]-S-sulfanyl-L-cysteine + a cytosine32 in tRNA + 2 a reduced ferredoxin [iron-sulfur] cluster + ATP + H+ => an [L-cysteine desulfurase]-L-cysteine + a 2-thiocytosine32 in tRNA + diphosphate + 2 an oxidized ferredoxin [iron-sulfur] cluster + AMP | cytosol | - | c1818 | -
RXN-21603 | H2O + acetaldehyde + 2 an oxidized ferredoxin [iron-sulfur] cluster => acetate + 2 a reduced ferredoxin [iron-sulfur] cluster + 3 H+ | cytosol | - | c2067 | -
RXN-21604 | H2O + crotonaldehyde + 2 an oxidized ferredoxin [iron-sulfur] cluster => 3 H+ + crotonate + 2 a reduced ferredoxin [iron-sulfur] cluster | cytosol | - | c2067 | -
RXN-21605 | 2 an oxidized ferredoxin [iron-sulfur] cluster + 1-butanal + H2O => 3 H+ + butanoate + 2 a reduced ferredoxin [iron-sulfur] cluster | cytosol | - | c2067 | -
RXN-21606 | H2O + 1-propanal + 2 an oxidized ferredoxin [iron-sulfur] cluster => propanoate + 2 a reduced ferredoxin [iron-sulfur] cluster + 3 H+ | cytosol | - | c2067 | -
RXN-21607 | H2O + glutaraldehyde + 2 an oxidized ferredoxin [iron-sulfur] cluster => 2 a reduced ferredoxin [iron-sulfur] cluster + glutarate semialdehyde + 3 H+ | cytosol | - | c2067 | -
Putative amidase | H2O + a monocarboxylic acid amide => a monocarboxylate + ammonium | cytosol | - | (c5274) or (c0716) or (c0369) or (c3784) or (c3411) or (c3725) or (c1067) or (c2457) | -
Acylase I | an N-acylated aliphatic-L-amino acid + H2O => a carboxylate + an aliphatic L-amino acid | cytosol | - | c4924 | -
Peptidyl-tRNA hydrolase | an N-modified aminoacyl-[tRNA] + H2O => H+ + an N-modified amino acid + an uncharged tRNA | cytosol | - | (c0382) or (c1662) or (c0230) or (c1669) | -
Beta-lactamase precursor | a β-lactam + H2O => a substituted β-amino acid + H+ | cytosol | - | (c3302) or (c0480) or (c5238) | -
B-esterase | a carboxylic ester + H2O => a carboxylate + an alcohol + H+ | cytosol | - | c4189 | -
CDP-diacylglycerol pyrophosphatase | a CDP-diacylglycerol + H2O => a 1,2-diacyl-sn-glycerol 3-phosphate + CMP + 2 H+ | cytosol | - | (c4870) or (c4940) | -
arylsulfatase A | H2O + a sulfatide => H+ + a cerebroside + sulfate | cytosol | - | c0022 | -
Citrate lyase | citrate => acetate + oxaloacetate | cytosol | - | (c0706) or (c0704) | -
Fumarate hydratase class I, anaerobic | D-tartrate <=> oxaloacetate + H2O | cytosol | - | c5127 | -
Citrate synthase | glycolyl-CoA + H2O + oxaloacetate => CoA + 1,2-dihydroxypropane-1,2,3-tricarboxylate + H+ | cytosol | - | (c0796) or (c0452) | -
Putative conserved protein | a ribonucleoside 2',3'-cyclic phosphate + H2O => H+ + a ribonucleoside 3'-phosphate | cytosol | - | (c4896) or (c5312) | -
(2S,3R)-aldose dehydrogenase | NAD+ + a D-threo-aldose <=> a (2S,3R)-aldono-1,5-lactone + NADH + H+ | cytosol | - | c0413 | -
amine transaminase | an aliphatic α,ω-diamine + 2-oxoglutarate <=> L-glutamate + Aliphatic-Omega-Amino-Aldehydes | cytosol | - | c3828 | -
RXN-22064 | spermidine + 2-oxoglutarate <=> N-(3-aminopropyl)-4-aminobutanal + L-glutamate | cytosol | - | c3828 | -
RXN-6341 | a (6S)-5-formyltetrahydrofolate + ATP + L-glutamate => a (6S)-5-formyltetrahydrofolate + ADP + phosphate | cytosol | - | c2860 | -
tRNA-queuosine glutamyltransferase | ATP + queuosine at position 34 of a tRNAAsp + L-glutamate => diphosphate + 2 H+ + AMP + glutamyl-queuosine at position 34 of a tRNAAsp | cytosol | - | c0177 | -
Ribosomal protein S6 modification protein | L-glutamate + a [protein] C-terminal L-glutamate + ATP => ADP + phosphate + H+ + a [protein] C-terminal α-L-glutamate-α-L-glutamate | cytosol | - | c0985 | -
2,4-dienoyl-CoA reductase (NADPH) | NADPH + (2E,4Z)-deca-2,4-dienoyl-CoA + H+ => NADP+ + (2E)-dec-2-enoyl-CoA | cytosol | - | c3839 | -
endopolyphosphatase | H2O + a polyphosphate <=> an oligophosphate | cytosol | - | c3311 | -
FAEES | H2O + a long-chain acyl ethyl ester => ethanol + H+ + a long-chain fatty acid | cytosol | - | c4189 | -
GDP-mannose mannosyl hydrolase | GDP-α-D-mannose + H2O => H+ + D-mannose + GDP | cytosol | - | c2577 | -
Gly-X carboxypeptidase | H2O + a peptide with a penultimate glycine => an amino acid + a peptide with a C-terminal glycine | cytosol | - | predicted_SF1332_vs_AE014075.1;predicted_EC042_1442_vs_AE014075.1 | -
Gamma-glutamyltranspeptidase precursor | an amino acid + a 5-L-glutamyl-[peptide] => an α-(5-L-glutamyl)-amino acid + a peptide + 2 H+ | cytosol | - | c4236 | -
Glucokinase | a D-hexose + ATP => ADP + D-hexose 6-phosphate + H+ | cytosol | - | c2927 | -
L-iditol:NAD+ 2-oxidoreductase | L-iditol + NAD+ <=> NADH + keto-L-sorbose + H+ | cytosol | - | (c3067) or (c2178) or (c2181) | -
CPN | H2O + a protein with a basic C-terminal amino-acid => a peptide + a basic amino acid | cytosol | - | predicted_UTI89_C1597_vs_AE014075.1 | -
Lysophospholipase L2 | a 1-acyl-sn-glycero-3-phosphocholine + H2O => H+ + a carboxylate + sn-glycero-3-phosphocholine | cytosol | - | c4747 | -
Methionyl-tRNA formyltransferase | an L-methionyl-[initiator tRNAMet] + an N10-formyltetrahydrofolate => an N-formyl-L-methionyl-[initiator tRNAmet] + a tetrahydrofolate + H+ | cytosol | - | c4048 | -
Formate hydrogenlyase | 2 H+ + 2 e- => H2 | cytosol | - | (c3281) or (c3279) or (c3283) or (c3278) or (c3282) | -
N-acylneuraminate-9-phosphatase | H2O + an N-acyl-neuraminate 9-phosphate => phosphate + an N-acyl-neuraminate | cytosol | - | c3958 | -
N-methyl-L-amino-acid oxidase | dioxygen + an Nα-methyl L-amino acid + H2O => formaldehyde + hydrogen peroxide + an L-amino acid | cytosol | - | c1326 | -
L-amino acid racemase | an L-amino acid <=> a D-amino acid | cytosol | - | (c3537) or (c4151) | -
FMN reductase | riboflavin + NADPH + 2 H+ => NADP+ + reduced riboflavin | cytosol | - | (c4636) or (c1144) or (c1894) or (c1080) or (c4791) | -
nucleoside-triphosphate diphosphatase | H2O + a nucleoside triphosphate => diphosphate + a nucleoside 5'-monophosphate + H+ | cytosol | - | c3346 | -
Putative oligogalacturonide lyase | 4-(4-deoxy-α-D-galact-4-enuronosyl)-D-galacturonate => 2 5-dehydro-4-deoxy-D-glucuronate | cytosol | - | c0319 | -
Fumarate hydratase class I, aerobic | enol-oxaloacetate => oxaloacetate | cytosol | - | c2004 | -
FKBP-type 22 kDa peptidyl-prolyl cis-trans isomerase | a [protein]-L-proline (ω = 180) <=> a [protein]-L-proline (ω = 0) | cytosol | - | (c4697) or (c4121) or (c0551) or (c4123) or (c0641) or (c5306) or (c0032) or (c4138) or (c0066) or (c0557) | -
Japanese radish peroxidase | 2 a phenolic donor + hydrogen peroxide => 2 H2O + 2 a phenoxyl radical of a phenolic donor | cytosol | - | (c3008) or (c4900) | -
Low-specificity L-threonine aldolase | L-threo-3-phenylserine <=> glycine + benzaldehyde | cytosol | - | c1003 | -
Low-specificity L-threonine aldolase | 4-hydroxy-L-threonine <=> glycolaldehyde + glycine | cytosol | - | c1003 | -
Pyrazinamidase/nicotinamidase | pyrazinamide + H2O => pyrazine-2-carboxylate + ammonium | cytosol | - | (c5274) or (c0369) or (c3784) or (c3411) or (c0716) or (c3725) or (c1067) or (c2172) or (c2457) | -
Quinone oxidoreductase | H+ + NADPH + 2 a quinone => 2 a semiquinone + NADP+ | cytosol | - | c5020 | -
Oxygen-insensitive NADPH nitroreductase | 2 NADPH + a C-nitro compound + 2 H+ => 2 NADP+ + a hydroxylamino group-containing compound + H2O | cytosol | - | c0984 | -
Alkyl hydroperoxide reductase C22 protein | NADH + H+ + an organic hydroperoxide => H2O + an alcohol + NAD+ | cytosol | - | (c0694) or (c0695) | -
N-ribosylpyrimidine nucleosidase | a pyrimidine nucleoside + H2O + H+ => D-ribofuranose + a pyrimidine base | cytosol | - | c2696 | -
RXN-14882 | aldehydo-D-ribose <=> D-ribofuranose | cytosol | - | - | -
Holo-[acyl-carrier protein] synthase | an apo-AsbD acyl-carrier protein + CoA <=> adenosine 3',5'-bisphosphate + a holo-[AsbD acyl-carrier protein] + H+ | cytosol | - | (c4268) or (c3087) | -
Adenosine 3',5'-bisphosphate 3'(2')-phosphohydrolase | H2O + adenosine 3',5'-bisphosphate => AMP + phosphate | cytosol | - | c5313 | -
Holo-[acyl-carrier protein] synthase | CoA + an apo-[VibB aryl-carrier protein] <=> H+ + adenosine 3',5'-bisphosphate + a holo-[VibB aryl-carrier protein] | cytosol | - | (c4268) or (c3087) or (c4635) | -
RXN-19448 | a holo-[VibB aryl-carrier protein] + 2,3-dihydroxybenzoate + ATP => AMP + a 2,3-dihydroxybenzoyl-[VibB] + diphosphate | cytosol | - | c0681 | -
Dihydroneopterin aldolase | 7,8-dihydromonapterin => 6-(hydroxymethyl)-7,8-dihydropterin + glycolaldehyde | cytosol | - | (c3808) or (c2846) | -
Inositol-1-monophosphatase | H2O + 1D-myo-inositol 5-monophosphate => phosphate + myo-inositol | cytosol | - | (c3059) or (c1137) | -
Inositol-1-monophosphatase | H2O + 1D-myo-inositol 6-monophosphate => phosphate + myo-inositol | cytosol | - | (c3059) or (c1137) | -
2-demethylmenaquinone methyltransferase | a 2-demethylmenaquinol + S-adenosyl-L-methionine => a menaquinol + H+ + S-adenosyl-L-homocysteine | cytosol | - | c4782 | -
RXN-11217 | hydantoin + H2O <=> N-carbamoylglycine + H+ | cytosol | - | c3451 | -
peptidoglycan transpeptidase (Gram-negative bacteria) | 2 a peptidoglycan dimer (meso-diaminopimelate containing) => D-alanine + a peptidoglycan with D,D cross-links (meso-diaminopimelate containing) | cytosol | - | (c0722) or (c3939) or (c0924) or (c2452) or (c2538) | -
2-(acetylamino)-4-O-[2-(acetylamino)-2-deoxy-beta-D-glucopyranosyl]-2-deoxy-D-glucopyranose acetylhydrolase | N,N'-diacetylchitobiose + H2O => acetate + N-acetyl-β-D-glucosaminyl-(1→4)-D-glucosamine | cytosol | - | c2132 | -
4-hydroxybenzoate nonaprenyltransferase | an isoprenoid diphosphate + 4-Hydroxybenzoate => a 4-hydroxy-3-polyprenylbenzoate + diphosphate | cytosol | - | c5010 | -
RXN-15309 | a 4-hydroxy-3-polyprenylbenzoate + H+ => a 2-(all-trans-polyprenyl)phenol + CO2 | cytosol | - | c4790 | -
RXN-18459 | dioxygen + a 2-(all-trans-polyprenyl)phenol + NADPH + H+ => H2O + a 3-(all-trans-polyprenyl)benzene-1,2-diol + NADP+ | cytosol | - | c4784 | -
Ribosomal RNA large subunit methyltransferase A | a guanine745 in 23S rRNA + S-adenosyl-L-methionine => H+ + an N1-methylguanine745 in 23S rRNA + S-adenosyl-L-homocysteine | cytosol | - | c2229 | -
23S rRNA (guanine2445-N2)-methyltransferase | S-adenosyl-L-methionine + a guanine2445 in 23S rRNA => S-adenosyl-L-homocysteine + an N2-methylguanine2445 in 23S rRNA + H+ | cytosol | - | c5450 | -
Ribosomal RNA small subunit methyltransferase C | S-adenosyl-L-methionine + a guanine1207 in 16S rRNA => an N2-methylguanine1207 in 16S rRNA + S-adenosyl-L-homocysteine + H+ | cytosol | - | c5450 | -